One subsystem of iECs_1301 (pascalaldo/bigg_models_data), a genome-scale metabolic model of an organism or community that the file does not name: 14 reactions and 14 genes.

reaction | equation | compartment | EC | gene rule | PMID
D-serine dehydrogenase | NADP+ + D-Serine <-> H+ + 2-Aminomalonate semialdehyde + NADPH | cytosol | - | ECs2148 | -
L-serine dehydrogenase | NADP+ + L-Serine <-> H+ + 2-Aminomalonate semialdehyde + NADPH | cytosol | 1.1.1.276 | ECs2148 | -
glycerate kinase | ATP + (R)-Glycerate -> H+ + D-Glycerate 2-phosphate + ADP | cytosol | 2.7.1.165, 2.7.1.31 | ECs4002 | -
N-methyltryptophan oxidase | N-Methyltryptophan + O2 + H2O -> L-Tryptophan + Formaldehyde + Hydrogen peroxide | cytosol | 1.5.3.2 | ECs1437 | -
phosphoglycerate dehydrogenase | NAD+ + 3-Phospho-D-glycerate -> NADH + 3-Phosphohydroxypyruvate + H+ | cytosol | 1.1.1.95 | ECs3784 | -
phosphoserine transaminase | L-Glutamate + 3-Phosphohydroxypyruvate -> 2-Oxoglutarate + O-Phospho-L-serine | cytosol | 2.6.1.52 | ECs0990 | -
phosphoserine phosphatase (L-serine) | O-Phospho-L-serine + H2O -> Phosphate + L-Serine | cytosol | 3.1.3.3 | ECs5346 | -
glycine hydroxymethyltransferase, reversible | 5,6,7,8-Tetrahydrofolate + L-Serine <-> 5,10-Methylenetetrahydrofolate + Glycine + H2O | cytosol | 2.1.2.1 | ECs3417 | -
glycine C-acetyltransferase | Acetyl-CoA + Glycine <-> CoA + L-2-Amino-3-oxobutanoate | cytosol | 2.3.1.29, 2.3.1.37 | ECs4495 | -
L-serine deaminase | L-Serine -> Ammonium + Pyruvate | cytosol | 4.3.1.15, 4.3.1.17, 4.3.1.19 | ECs3657 or ECs2523 or ECs2523 or ECs4645 | -
phospho-L-serine phosphatase (periplasmic) | H2O + O-Phospho-L-serine -> L-Serine + Phosphate | periplasm | 3.1.3.3 | ECs5037 | -
sarcosine oxidase | Sarcosine + O2 + H2O -> Hydrogen peroxide + Glycine + Formaldehyde | cytosol | 1.5.3.1 | ECs1437 | -
D-serine deaminase | D-Serine -> Ammonium + Pyruvate | cytosol | 4.3.1.18 | ECs3245 | -
L-threonine dehydrogenase | NAD+ + L-Threonine -> NADH + L-2-Amino-3-oxobutanoate + H+ | cytosol | 1.1.1.103 | ECs4494 | -

Subsystem: Glycine and Serine Metabolism